Aspergillus_nidulans_FGSC_A4_GCF_000149205.2-O--119.93548155246953 (zoey-rw/soil_microbe_GEMs): genome-scale metabolic model of Aspergillus nidulans FGSC A4
File Aspergillus_nidulans_FGSC_A4_GCF_000149205.2-O--119.93548155246953.sbml.sbml in the GitHub repository zoey-rw/soil_microbe_GEMs.
Metabolic model of Aspergillus_nidulans_FGSC_A4_GCF_000149205.2-O. This model was reconstructed with CarveMe for Fungi.

The model has 1030 reactions, 933 metabolites and 201 genes. Metabolites by compartment: cytosol 405, extracellular 193, mitochondrion 165, peroxisome 111, endoplasmic reticulum 55, nucleus 4.
The model file names no subsystems; reactions are grouped by the subsystem or pathway that their identifiers have in BiGG, VMH, KEGG or MetaCyc, so a group may be only a fragment of its pathway.

Subsystems (reactions, genes):
- Transport: 297, 2
- Reactions with no subsystem: 277, 76
- Exchange and demand reactions: 196, 0
- Aminoacyl-tRNA biosynthesis: 19, 21
- Pyrimidine metabolism: 13, 6
- Glycerophospholipid metabolism: 13, 7
- Porphyrin and chlorophyll metabolism: 12, 10
- Glycine, serine and threonine metabolism: 10, 6
- Glycolysis / Gluconeogenesis: 10, 7
- Purine metabolism: 10, 6
- One carbon pool by folate: 9, 5
- Pentose and glucuronate interconversions: 8, 6
- Pyruvate metabolism: 7, 3
- Fatty acid elongation: 7, 5
- Citrate cycle (TCA cycle): 7, 9
- Alanine, aspartate and glutamate metabolism: 7, 5
- Pentose phosphate pathway: 7, 8
- Fatty Acid Degradation: 6, 7
- Carotenoid biosynthesis: 6, 0
- Nitrogen metabolism: 6, 4
- Cysteine and methionine metabolism: 6, 5
- Ubiquinone and other terpenoid-quinone biosynthesis: 5, 5
- Valine, leucine and isoleucine degradation: 5, 7
- Pantothenate and CoA biosynthesis: 5, 4
- Galactose metabolism: 5, 3
- Fructose and mannose metabolism: 4, 4
- Glyoxylate and dicarboxylate metabolism: 4, 3
- Arginine and proline metabolism: 4, 1
- Phenylpropanoid biosynthesis: 3, 0
- Butanoate metabolism: 3, 2
- Phenylalanine metabolism: 3, 3
- Nicotinate and nicotinamide metabolism: 3, 2
- Thiamine metabolism: 3, 1
- Glutathione metabolism: 2, 1
- Retinol metabolism: 2, 0
- Glycerolipid metabolism: 2, 2
- Fatty acid biosynthesis: 2, 2
- Propanoate metabolism: 2, 0
- Sphingolipid metabolism: 2, 2
- superpathway of pentose and pentitol degradation: 2, 0
- Diterpenoid biosynthesis: 2, 0
- Furfural degradation: 1, 0
- ethylene glycol biosynthesis (engineered): 1, 3
- Methane metabolism: 1, 0
- mannitol degradation II: 1, 0
- L-leucine degradation III: 1, 0
- Taurine and hypotaurine metabolism: 1, 1
- superpathway of cytosolic glycolysis (plants), pyruvate dehydrogenase and TCA cycle: 1, 1
- Carbon fixation pathways in prokaryotes: 1, 0
- Sulfur metabolism: 1, 1
- glycine betaine biosynthesis IV (from glycine): 1, 0
- guaiacol biosynthesis: 1, 1
- Carbon fixation in photosynthetic organisms: 1, 1
- Steroid biosynthesis: 1, 1
- Amino sugar and nucleotide sugar metabolism: 1, 0
- gamma-glutamyl cycle: 1, 2
- Starch and sucrose metabolism: 1, 1
- N-Glycan biosynthesis: 1, 1
- ubiquinol-6 bypass biosynthesis (eukaryotic): 1, 0
- coenzyme M biosynthesis II: 1, 0
- ophiobolin F biosynthesis: 1, 0
- beta-Alanine metabolism: 1, 0
- Vitamin B6 metabolism: 1, 0
- L-lysine degradation VI: 1, 0
- Lysine biosynthesis: 1, 1
- Tyrosine metabolism: 1, 0
- Biotin metabolism: 1, 1
- Tryptophan metabolism: 1, 1
- L-lysine degradation IX: 1, 0
- Inositol phosphate metabolism: 1, 1
- Lysine degradation: 1, 0
- glutamate removal from folates: 1, 0
- Histidine metabolism: 1, 0
- (aminomethyl)phosphonate degradation: 1, 1
- Benzoate degradation: 1, 1

Biomass reaction BIOMASS - artificial: 0.253 (1->3)-beta-D-glucan 1 g [cytosol] + 0.048 ash 1 g [cytosol] + 60 ATP(4-) [cytosol] + 0.01 chitin 1 g [cytosol] + 0.005 DNA 1 g [cytosol] + 0.1 glycogen 1 g [cytosol] + 60 water [cytosol] + 0.07 mannan 1 g [cytosol] + 0.04 phospholipid 1 g [cytosol] + 0.4 protein [cytosol] + 0.058 RNA 1 g [cytosol] + 0.001 sterol [endoplasmic reticulum] + 0.015 Trehalose 1 g [cytosol] + 0.0001 ferricytochrome c [cytosol] + 0.0001 ferrocytochrome c [cytosol] + 0.0001 retinoate [cytosol] + 0.0001 thiamine(+) triphosphate(4-) [cytosol] + 0.0001 riboflavin(1-) [cytosol] + 0.0001 biotinate [cytosol] + 0.0001 ubiquinone-6 [mitochondrion] + 0.0001 coenzyme A(4-) [cytosol] + 0.0001 (6S)-5,6,7,8-tetrahydrofolate [cytosol] => 60 ADP(3-) [cytosol] + biomass 1 gDCW [cytosol] + 60 H+ [cytosol] + 60 hydrogenphosphate [cytosol]